Biosynthesis of secondary metabolites - Serratia sp. HRI (part 3 of 3)
KEGG pathway serh01110
Organism: Serratia sp. HRI (Prokaryotes > Bacteria > Enterobacteria > Serratia)
Genes are placed on KEGG's reference pathway by orthology. The organism may not use every step.
Only part of this genome's gene assignments is listed here.

Further reactions
* N-Acetyl-L-glutamate 5-semialdehyde <=> N-Acetyl-L-glutamate 5-phosphate. N-Acetyl-L-glutamate 5-semialdehyde + Orthophosphate + NADP+ <=> N-Acetyl-L-glutamate 5-phosphate + NADPH + H+ (R03443, EC 1.2.1.38). Catalysed by N-acetyl-gamma-glutamyl-phosphate reductase: argC (GF111_13605).
* L-Ornithine <=> Putrescine. L-Ornithine <=> Putrescine + CO2 (R00670, EC 4.1.1.17). Catalysed by ornithine decarboxylase: speF (GF111_10700), speF (GF111_16580).
* S-Adenosylmethioninamine + Putrescine <=> Spermidine. S-Adenosylmethioninamine + Putrescine <=> 5'-Methylthioadenosine + Spermidine (R01920, EC 2.5.1.16). Catalysed by spermidine synthase: speE (GF111_16775).
* sn-Glycerol 3-phosphate <=> Glycerone phosphate. sn-Glycerol 3-phosphate + NAD+ <=> Glycerone phosphate + NADH + H+ (R00842, EC 1.1.1.94). Catalysed by glycerol-3-phosphate dehydrogenase (NAD(P)+): gpsA (GF111_13425).
* sn-Glycerol 3-phosphate <=> Glycerone phosphate. sn-Glycerol 3-phosphate + NADP+ <=> Glycerone phosphate + NADPH + H+ (R00844, EC 1.1.1.94). Catalysed by glycerol-3-phosphate dehydrogenase (NAD(P)+): gpsA.
* sn-Glycerol 3-phosphate <=> Glycerone phosphate. sn-Glycerol 3-phosphate + FAD <=> Glycerone phosphate + FADH2 (R00848, EC 1.1.5.3). Catalysed by glycerol-3-phosphate dehydrogenase: glpA (GF111_11965), glpD (GF111_14245); glycerol-3-phosphate dehydrogenase subunit B: glpB (GF111_11960).
* sn-Glycerol 3-phosphate <=> 1-Acyl-sn-glycerol 3-phosphate. sn-Glycerol 3-phosphate + Acyl-CoA <=> 1-Acyl-sn-glycerol 3-phosphate + CoA (R00851, EC 2.3.1.15). Catalysed by glycerol-3-phosphate O-acyltransferase: plsB (GF111_15185).
* sn-Glycerol 3-phosphate <=> 1-Acyl-sn-glycerol 3-phosphate. Acyl phosphate + sn-Glycerol 3-phosphate <=> 1-Acyl-sn-glycerol 3-phosphate + Orthophosphate (R12241, EC 2.3.1.275). Catalysed by acyl phosphate:glycerol-3-phosphate acyltransferase: plsY (GF111_16160).
* D-Ribulose 5-phosphate <=> D-Xylulose 5-phosphate (R01529, EC 5.1.3.1). Catalysed by ribulose-phosphate 3-epimerase: rpe (GF111_14485).
* 2-Polyprenyl-6-methoxyphenol <=> 2-Polyprenyl-6-methoxy-1,4-benzoquinone. 2-Polyprenyl-6-methoxyphenol + Oxygen <=> 2-Polyprenyl-6-methoxy-1,4-benzoquinone + H2O (R08773, EC 1.14.13.-). Catalysed by 2-octaprenyl-6-methoxyphenol hydroxylase: ubiH.
* 2-Polyprenyl-6-methoxy-1,4-benzoquinone <=> 2-Polyprenyl-3-methyl-6-methoxy-1,4-benzoquinone. 2-Polyprenyl-6-methoxy-1,4-benzoquinone + S-Adenosyl-L-methionine <=> 2-Polyprenyl-3-methyl-6-methoxy-1,4-benzoquinone + S-Adenosyl-L-homocysteine (R08774). Catalysed by demethylmenaquinone methyltransferase / 2-methoxy-6-polyprenyl-1,4-benzoquinol methylase: ubiE.
* 2-Polyprenyl-3-methyl-6-methoxy-1,4-benzoquinone <=> 2-Polyprenyl-3-methyl-5-hydroxy-6-methoxy-1,4-benzoquinone. 2-Polyprenyl-3-methyl-6-methoxy-1,4-benzoquinone + Reduced acceptor + Oxygen <=> 2-Polyprenyl-3-methyl-5-hydroxy-6-methoxy-1,4-benzoquinone + Acceptor + H2O (R08775, EC 1.14.13.-). Catalysed by 3-demethoxyubiquinol 3-hydroxylase: ubiF.
* D-Fructose 6-phosphate <=> D-Fructose 1,6-bisphosphate. ATP + D-Fructose 6-phosphate <=> ADP + D-Fructose 1,6-bisphosphate (R00756, EC 2.7.1.11). Catalysed by 6-phosphofructokinase 1: pfkA (GF111_13470).
* D-Fructose 1,6-bisphosphate <=> Glycerone phosphate + D-Glyceraldehyde 3-phosphate (R01068, EC 4.1.2.13). Catalysed by fructose-bisphosphate aldolase, class II: fbaA (GF111_17150); fructose-bisphosphate aldolase, class I: fbaB (GF111_19265).
* D-Glyceraldehyde 3-phosphate <=> Glycerone phosphate (R01015, EC 5.3.1.1). Catalysed by triosephosphate isomerase (TIM): tpiA (GF111_13480).
* D-Glyceraldehyde 3-phosphate <=> 3-Phospho-D-glyceroyl phosphate. D-Glyceraldehyde 3-phosphate + Orthophosphate + NAD+ <=> 3-Phospho-D-glyceroyl phosphate + NADH + H+ (R01061, EC 1.2.1.12). Catalysed by glyceraldehyde 3-phosphate dehydrogenase (phosphorylating): gap (GF111_21985), gapA (GF111_24565).
* D-Glyceraldehyde 3-phosphate + D-Fructose 6-phosphate <=> D-Erythrose 4-phosphate + D-Xylulose 5-phosphate. D-Fructose 6-phosphate + D-Glyceraldehyde 3-phosphate <=> D-Erythrose 4-phosphate + D-Xylulose 5-phosphate (R01067, EC 2.2.1.1). Catalysed by transketolase: tkt (GF111_17060), tkt (GF111_19640), GF111_20565, GF111_20570.
* D-Glyceraldehyde 3-phosphate + Sedoheptulose 7-phosphate <=> D-Xylulose 5-phosphate + D-Ribose 5-phosphate. Sedoheptulose 7-phosphate + D-Glyceraldehyde 3-phosphate <=> D-Ribose 5-phosphate + D-Xylulose 5-phosphate (R01641, EC 2.2.1.1). Catalysed by transketolase: tkt, GF111_20565, GF111_20570.
* D-Ribose 5-phosphate <=> 5-Phospho-alpha-D-ribose 1-diphosphate. ATP + D-Ribose 5-phosphate <=> AMP + 5-Phospho-alpha-D-ribose 1-diphosphate (R01049, EC 2.7.6.1). Catalysed by ribose-phosphate pyrophosphokinase: prs (GF111_02370).
* D-Ribose 5-phosphate <=> D-Ribulose 5-phosphate (R01056, EC 5.3.1.6). Catalysed by ribose 5-phosphate isomerase A: rpiA (GF111_17205).
* D-Glyceraldehyde 3-phosphate + Sedoheptulose 7-phosphate <=> D-Erythrose 4-phosphate + D-Fructose 6-phosphate. Sedoheptulose 7-phosphate + D-Glyceraldehyde 3-phosphate <=> D-Erythrose 4-phosphate + D-Fructose 6-phosphate (R08575, EC 2.2.1.2). Catalysed by transaldolase: tal (GF111_09615), tal (GF111_19645).
* D-Fructose 6-phosphate <=> D-Fructose 1,6-bisphosphate. D-Fructose 1,6-bisphosphate + H2O <=> D-Fructose 6-phosphate + Orthophosphate (R00762, EC 3.1.3.11). Catalysed by fructose-1,6-bisphosphatase II: glpX (GF111_13515); fructose-1,6-bisphosphatase I: fbp (GF111_10955).
* 2-Oxoadipate <=> Glutaryl-CoA. 2-Oxoadipate + CoA + NAD+ <=> Glutaryl-CoA + CO2 + NADH + H+ (R01933, EC 1.2.1.-). Catalysed by dihydrolipoyl dehydrogenase: GF111_13630, lpdA; 2-oxoglutarate dehydrogenase E2 component (dihydrolipoamide succinyltransferase): odhB.
* Indole <=> L-Tryptophan. L-Serine + Indole <=> L-Tryptophan + H2O (R00674, EC 4.2.1.20). Catalysed by tryptophan synthase alpha chain: trpA; tryptophan synthase beta chain: trpB.
* S-Adenosyl-L-methionine <=> S-Adenosylmethioninamine. S-Adenosyl-L-methionine + H+ <=> S-Adenosylmethioninamine + CO2 (R00178, EC 4.1.1.50). Catalysed by S-adenosylmethionine decarboxylase: speD (GF111_16770).
* Urea <=> Urea-1-carboxylate. ATP + Urea + HCO3- <=> ADP + Orthophosphate + Urea-1-carboxylate (R00774, EC 6.3.4.6). Catalysed by urea/guanidine carboxylase: uca (GF111_05545).
* Urea-1-carboxylate <=> CO2. Urea-1-carboxylate + H2O <=> 2 CO2 + 2 Ammonia (R00005, EC 3.5.1.54). Catalysed by allophanate hydrolase: atzF (GF111_05550).
* L-Arginine <=> Agmatine. L-Arginine <=> Agmatine + CO2 (R00566, EC 4.1.1.19). Catalysed by arginine decarboxylase: speA (GF111_16925).
* Agmatine <=> Putrescine. Agmatine + H2O <=> Putrescine + Urea (R01157, EC 3.5.3.11). Catalysed by agmatinase: speB (GF111_16970).
* Agmatine <=> N-Carbamoylputrescine. Agmatine + H2O <=> N-Carbamoylputrescine + Ammonia (R01416, EC 3.5.3.12). Catalysed by agmatine deiminase: GF111_26180.
* Prephenate <=> 3-(4-Hydroxyphenyl)pyruvate. Prephenate + NAD+ <=> 3-(4-Hydroxyphenyl)pyruvate + CO2 + NADH + H+ (R01728, EC 1.3.1.12). Catalysed by chorismate mutase / prephenate dehydrogenase: tyrA.
* Isocitrate <=> Oxalosuccinate. Isocitrate + NADP+ <=> Oxalosuccinate + NADPH + H+ (R01899, EC 1.1.1.42). Catalysed by isocitrate dehydrogenase: icd (GF111_02135).
* Oxalosuccinate <=> 2-Oxoglutarate. Oxalosuccinate <=> 2-Oxoglutarate + CO2 (R00268, EC 1.1.1.42). Catalysed by isocitrate dehydrogenase: icd.
* (S)-Malate <=> Oxaloacetate. (S)-Malate + Quinone <=> Oxaloacetate + Hydroquinone (R00361, EC 1.1.5.4). Catalysed by malate dehydrogenase (quinone): GF111_04955.
* (S)-Malate <=> Fumarate. (S)-Malate <=> Fumarate + H2O (R01082, EC 4.2.1.2). Catalysed by fumarate hydratase, class I: GF111_16690; fumarate hydratase, class II: fumC (GF111_00940).
* D-Glucose 1-phosphate <=> alpha-D-Glucose 6-phosphate (R00959, EC 5.4.2.2). Catalysed by phosphoglucomutase: pgm (GF111_06500).
* alpha-D-Glucose 6-phosphate <=> beta-D-Glucose 6-phosphate (R02739, EC 5.1.3.15, 5.3.1.9). Catalysed by glucose-6-phosphate 1-epimerase: GF111_24560; glucose-6-phosphate isomerase: pgi (GF111_15105).
* beta-D-Glucose 6-phosphate <=> D-Glucono-1,5-lactone 6-phosphate. beta-D-Glucose 6-phosphate + NADP+ <=> D-Glucono-1,5-lactone 6-phosphate + NADPH + H+ (R02736, EC 1.1.1.363, 1.1.1.49). Catalysed by glucose-6-phosphate 1-dehydrogenase: zwf (GF111_24360).
* D-Glucono-1,5-lactone 6-phosphate <=> 6-Phospho-D-gluconate. D-Glucono-1,5-lactone 6-phosphate + H2O <=> 6-Phospho-D-gluconate (R02035, EC 3.1.1.31). Catalysed by 6-phosphogluconolactonase: pgl (GF111_06125), GF111_15740, GF111_20200.
* 6-Phospho-D-gluconate <=> D-Ribulose 5-phosphate. 6-Phospho-D-gluconate + NADP+ <=> D-Ribulose 5-phosphate + CO2 + NADPH + H+ (R01528, EC 1.1.1.44). Catalysed by 6-phosphogluconate dehydrogenase: gndA (GF111_04520).
* 6-Phospho-D-gluconate <=> D-Ribulose 5-phosphate. 6-Phospho-D-gluconate + NAD+ <=> D-Ribulose 5-phosphate + CO2 + NADH + H+ (R10221, EC 1.1.1.343). Catalysed by 6-phosphogluconate dehydrogenase: gndA.
* beta-D-Glucose 6-phosphate <=> D-Glucono-1,5-lactone 6-phosphate. beta-D-Glucose 6-phosphate + NAD+ <=> D-Glucono-1,5-lactone 6-phosphate + NADH + H+ (R10907, EC 1.1.1.363). Catalysed by glucose-6-phosphate 1-dehydrogenase: zwf.
* alpha-D-Glucose 6-phosphate <=> beta-D-Fructose 6-phosphate (R02740, EC 5.3.1.9). Catalysed by glucose-6-phosphate isomerase: pgi.
* alpha-D-Glucose 6-phosphate <=> D-Fructose 6-phosphate (R13199, EC 5.3.1.9). Catalysed by glucose-6-phosphate isomerase: pgi.
* D-Glucose 1-phosphate <=> D-Glucose 6-phosphate (R08639, EC 5.4.2.2). Catalysed by phosphoglucomutase: pgm.
* D-Glucose 6-phosphate <=> D-Glucose. ATP + D-Glucose <=> ADP + D-Glucose 6-phosphate (R00299, EC 2.7.1.2). Catalysed by glucokinase: glk (GF111_20030).
* D-Gluconic acid <=> 6-Phospho-D-gluconate. ATP + D-Gluconic acid <=> ADP + 6-Phospho-D-gluconate (R01737, EC 2.7.1.12). Catalysed by gluconokinase: gntK (GF111_14195), gntK (GF111_15030).
* D-Glucose <=> D-Glucono-1,5-lactone. D-Glucose + Ubiquinone <=> D-Glucono-1,5-lactone + Ubiquinol (R06620, EC 1.1.5.2). Catalysed by quinoprotein glucose dehydrogenase: GF111_22385.
* D-Glucose 6-phosphate <=> D-Fructose 6-phosphate (R00771, EC 5.3.1.9). Catalysed by glucose-6-phosphate isomerase: pgi.
* 1D-myo-Inositol 3-phosphate <=> myo-Inositol. 1D-myo-Inositol 3-phosphate + H2O <=> myo-Inositol + Orthophosphate (R01187, EC 3.1.3.25). Catalysed by myo-inositol-1(or 4)-monophosphatase: suhB (GF111_18970), GF111_26030.
* myo-Inositol <=> 2,4,6/3,5-Pentahydroxycyclohexanone. myo-Inositol + NAD+ <=> 2,4,6/3,5-Pentahydroxycyclohexanone + NADH + H+ (R01183, EC 1.1.1.18). Catalysed by myo-inositol 2-dehydrogenase / D-chiro-inositol 1-dehydrogenase: GF111_14110.
* Starch <=> D-Glucose 1-phosphate. Starch + Orthophosphate <=> Amylose + D-Glucose 1-phosphate (R02111, EC 2.4.1.1). Catalysed by glycogen phosphorylase: GF111_00245, glgP (GF111_14240), malP (GF111_14310); 4-alpha-glucanotransferase: malQ (GF111_14315).
* Starch <=> Maltose + Dextrin. Starch <=> Dextrin + Maltose (R02112, EC 3.2.1.1). Catalysed by alpha-amylase: amyA (GF111_05650), GF111_12760.
* Maltodextrin <=> Maltose. Maltodextrin + H2O <=> Maltose (R11262, EC 3.2.1.1). Catalysed by alpha-amylase: amyA, GF111_12760.
* L-Homoserine <=> O-Succinyl-L-homoserine. Succinyl-CoA + L-Homoserine <=> CoA + O-Succinyl-L-homoserine (R01777, EC 2.3.1.46). Catalysed by homoserine O-succinyltransferase/O-acetyltransferase: metA (GF111_14995).
* O-Succinyl-L-homoserine <=> Succinate + L-Cystathionine. O-Succinyl-L-homoserine + L-Cysteine <=> L-Cystathionine + Succinate (R03260, EC 2.5.1.48). Catalysed by cystathionine gamma-synthase: metB (GF111_13580).
* Succinate <=> Succinyl-CoA. ATP + Succinate + CoA <=> ADP + Orthophosphate + Succinyl-CoA (R00405, EC 6.2.1.5). Catalysed by succinyl-CoA synthetase alpha subunit: sucD (GF111_06355); succinyl-CoA synthetase beta subunit: sucC (GF111_06360).
* Succinate <=> Fumarate. Quinone + Succinate <=> Hydroquinone + Fumarate (R02164, EC 1.3.5.1). Catalysed by succinate dehydrogenase flavoprotein subunit: sdhA (GF111_06380); succinate dehydrogenase iron-sulfur subunit: GF111_06375; succinate dehydrogenase cytochrome b subunit: sdhC (GF111_06390); succinate dehydrogenase membrane anchor subunit: sdhD (GF111_06385); succinate dehydrogenase flavoprotein subunit: frdA (GF111_11210); succinate dehydrogenase iron-sulfur subunit: GF111_11215; succinate dehydrogenase subunit C: frdC (GF111_11220); succinate dehydrogenase subunit D: frdD (GF111_11225).
* L-Threonine <=> Glycine. L-Threonine <=> Glycine + Acetaldehyde (R00751, EC 4.1.2.48). Catalysed by threonine aldolase: ltaE (GF111_04040).
* L-Threonine <=> 2-Oxobutanoate. L-Threonine <=> 2-Oxobutanoate + Ammonia (R00996, EC 4.3.1.19). Catalysed by threonine dehydratase: GF111_12810, ilvA.
* Fe-coproporphyrin III <=> Coproporphyrin III. Fe-coproporphyrin III + 2 H+ <=> Coproporphyrin III + Fe2+ (R11329, EC 4.99.1.9). Catalysed by protoporphyrin/coproporphyrin ferrochelatase: hemH.
* Aminofructose 6-phosphate <=> Iminoerythrose 4-phosphate. Aminofructose 6-phosphate + D-Ribose 5-phosphate <=> Iminoerythrose 4-phosphate + Sedoheptulose 7-phosphate (R06590, EC 2.2.1.1). Catalysed by transketolase: tkt, GF111_20565, GF111_20570.
* AMP <=> ADP. ATP + AMP <=> 2 ADP (R00127, EC 2.7.4.3). Catalysed by adenylate kinase: adk (GF111_07520).
* IMP <=> 1-(5'-Phosphoribosyl)-5-formamido-4-imidazolecarboxamide. IMP + H2O <=> 1-(5'-Phosphoribosyl)-5-formamido-4-imidazolecarboxamide (R01127, EC 3.5.4.10). Catalysed by phosphoribosylaminoimidazolecarboxamide formyltransferase / IMP cyclohydrolase: purH (GF111_11445).
* IMP <=> Xanthosine 5'-phosphate. IMP + NAD+ + H2O <=> Xanthosine 5'-phosphate + NADH + H+ (R01130, EC 1.1.1.205). Catalysed by IMP dehydrogenase: guaB (GF111_19115).
* Xanthosine 5'-phosphate <=> Xanthine. Xanthosine 5'-phosphate + Diphosphate <=> Xanthine + 5-Phospho-alpha-D-ribose 1-diphosphate (R02142, EC 2.4.2.22, 2.4.2.8). Catalysed by hypoxanthine phosphoribosyltransferase: hpt (GF111_16800); xanthine phosphoribosyltransferase: gpt (GF111_08460).
* Xanthosine 5'-phosphate <=> Xanthosine. Xanthosine 5'-phosphate + H2O <=> Xanthosine + Orthophosphate (R02719, EC 3.1.3.5). Catalysed by 5'-nucleotidase: GF111_06575; 5'/3'-nucleotidase: surE (GF111_08930); 5'-nucleotidase / UDP-sugar diphosphatase: ushA (GF111_07480).
* Xanthosine <=> Xanthine. Xanthosine + Orthophosphate <=> Xanthine + alpha-D-Ribose 1-phosphate (R02297, EC 2.4.2.1). Catalysed by purine-nucleoside phosphorylase: xapA (GF111_16320); purine-nucleoside phosphorylase: deoD (GF111_09750); purine/pyrimidine-nucleoside phosphorylase: ppnP (GF111_08095).
* L-Asparagine <=> L-Aspartate. ATP + L-Aspartate + Ammonia <=> AMP + Diphosphate + L-Asparagine (R00483, EC 6.3.1.1). Catalysed by aspartate--ammonia ligase: asnA (GF111_13020).
* L-Asparagine <=> L-Aspartate. L-Asparagine + H2O <=> L-Aspartate + Ammonia (R00485, EC 3.5.1.1). Catalysed by L-asparaginase: ansB (GF111_03890), ansA (GF111_24590); L-asparaginase / beta-aspartyl-peptidase: GF111_04840.
* Sulfate <=> Adenylyl sulfate. ATP + Sulfate <=> Diphosphate + Adenylyl sulfate (R00529, EC 2.7.7.4). Catalysed by sulfate adenylyltransferase subunit 1: cysN (GF111_08980); sulfate adenylyltransferase subunit 2: cysD (GF111_08985).
* L-Asparagine <=> L-Aspartate. ATP + L-Aspartate + L-Glutamine + H2O <=> AMP + Diphosphate + L-Asparagine + L-Glutamate (R00578, EC 6.3.5.4). Catalysed by asparagine synthase (glutamine-hydrolysing): asnB (GF111_06585).
* N-Acetylornithine <=> L-Ornithine. N-Acetylornithine + H2O <=> Acetate + L-Ornithine (R00669, EC 3.5.1.16). Catalysed by acetylornithine deacetylase: argE (GF111_13600).
* Ethanol <=> Acetaldehyde. Ethanol + NADP+ <=> Acetaldehyde + NADPH + H+ (R00746, EC 1.1.1.2). Catalysed by alcohol dehydrogenase (NADP+): GF111_15275.
* Ethanol <=> Acetaldehyde. Ethanol + NAD+ <=> Acetaldehyde + NADH + H+ (R00754, EC 1.1.1.1). Catalysed by S-(hydroxymethyl)glutathione dehydrogenase / alcohol dehydrogenase: GF111_04800; acetaldehyde dehydrogenase / alcohol dehydrogenase: adhE (GF111_24715); alcohol dehydrogenase, propanol-preferring: adhP (GF111_00360).
* 5-Phosphoribosylamine <=> 5-Phospho-alpha-D-ribose 1-diphosphate. 5-Phosphoribosylamine + Diphosphate + L-Glutamate <=> L-Glutamine + 5-Phospho-alpha-D-ribose 1-diphosphate + H2O (R01072, EC 2.4.2.14). Catalysed by amidophosphoribosyltransferase: purF (GF111_20490).
* L-Leucine <=> 4-Methyl-2-oxopentanoate. L-Leucine + 2-Oxoglutarate <=> 4-Methyl-2-oxopentanoate + L-Glutamate (R01090, EC 2.6.1.42). Catalysed by branched-chain amino acid aminotransferase: GF111_13745.
* Butanoyl-CoA <=> Crotonoyl-CoA. Butanoyl-CoA + NAD+ <=> Crotonoyl-CoA + NADH + H+ (R01171, EC 1.3.1.44). Catalysed by enoyl-[acyl-carrier protein] reductase / trans-2-enoyl-CoA reductase (NAD+): GF111_02680.
* Phenyllactate <=> Phenylpyruvate. Phenyllactate + NAD+ <=> Phenylpyruvate + NADH + H+ (R01370, EC 1.1.1.237). Catalysed by hydroxycarboxylate dehydrogenase B: GF111_02215.
* Phenyllactate <=> Phenylpyruvate. Phenyllactate + NADP+ <=> Phenylpyruvate + NADPH + H+ (R01371, EC 1.1.1.237). Catalysed by hydroxycarboxylate dehydrogenase B: GF111_02215.
* alpha-D-Glucose <=> beta-D-Glucose (R01602, EC 5.1.3.3). Catalysed by aldose 1-epimerase: galM (GF111_06185).
* beta-D-Glucose <=> beta-D-Glucose 6-phosphate. ATP + beta-D-Glucose <=> ADP + beta-D-Glucose 6-phosphate (R01600, EC 2.7.1.2). Catalysed by glucokinase: glk.
* Apo-[acyl-carrier protein] <=> Acyl-carrier protein. CoA + Apo-[acyl-carrier protein] <=> Adenosine 3',5'-bisphosphate + Acyl-carrier protein (R01625, EC 2.7.8.7). Catalysed by holo-[acyl-carrier protein] synthase: acpS (GF111_18815); enterobactin synthetase component D / holo-[acyl-carrier protein] synthase: GF111_21830.
* alpha-D-Glucose <=> alpha-D-Glucose 6-phosphate. ATP + alpha-D-Glucose <=> ADP + alpha-D-Glucose 6-phosphate (R01786, EC 2.7.1.2). Catalysed by glucokinase: glk.
* (S)-3-Hydroxybutanoyl-CoA <=> Acetoacetyl-CoA. (S)-3-Hydroxybutanoyl-CoA + NAD+ <=> Acetoacetyl-CoA + NADH + H+ (R01975, EC 1.1.1.35). Catalysed by 3-hydroxyacyl-CoA dehydrogenase / enoyl-CoA hydratase / 3-hydroxybutyryl-CoA epimerase: fadJ (GF111_20280); 3-hydroxyacyl-CoA dehydrogenase / enoyl-CoA hydratase / 3-hydroxybutyryl-CoA epimerase / enoyl-CoA isomerase: fadB (GF111_11675).
* N-Acetylornithine <=> N-Acetyl-L-glutamate 5-semialdehyde. N-Acetylornithine + 2-Oxoglutarate <=> N-Acetyl-L-glutamate 5-semialdehyde + L-Glutamate (R02283, EC 2.6.1.11). Catalysed by acetylornithine/N-succinyldiaminopimelate aminotransferase: GF111_14590.
* Prunasin <=> Mandelonitrile. Prunasin + H2O <=> Mandelonitrile + D-Glucose (R02558, EC 3.2.1.21). Catalysed by beta-glucosidase: bglX.
* Prunasin <=> Amygdalin. Prunasin + D-Glucose <=> Amygdalin + H2O (R02985, EC 3.2.1.21). Catalysed by beta-glucosidase: bglX.
* (S)-3-Hydroxybutanoyl-CoA <=> Crotonoyl-CoA. (S)-3-Hydroxybutanoyl-CoA <=> Crotonoyl-CoA + H2O (R03026, EC 4.2.1.17). Catalysed by enoyl-CoA hydratase: GF111_22490; 3-hydroxyacyl-CoA dehydrogenase / enoyl-CoA hydratase / 3-hydroxybutyryl-CoA epimerase: fadJ; 3-hydroxyacyl-CoA dehydrogenase / enoyl-CoA hydratase / 3-hydroxybutyryl-CoA epimerase / enoyl-CoA isomerase: fadB.
* (R)-3-(4-Hydroxyphenyl)lactate <=> 3-(4-Hydroxyphenyl)pyruvate. (R)-3-(4-Hydroxyphenyl)lactate + NAD+ <=> 3-(4-Hydroxyphenyl)pyruvate + NADH + H+ (R03337, EC 1.1.1.237). Catalysed by hydroxycarboxylate dehydrogenase B: GF111_02215.
* (R)-3-(4-Hydroxyphenyl)lactate <=> 3-(4-Hydroxyphenyl)pyruvate. (R)-3-(4-Hydroxyphenyl)lactate + NADP+ <=> 3-(4-Hydroxyphenyl)pyruvate + NADPH + H+ (R03339, EC 1.1.1.237). Catalysed by hydroxycarboxylate dehydrogenase B: GF111_02215.
* (S,S)-Butane-2,3-diol <=> (S)-Acetoin. (S,S)-Butane-2,3-diol + NAD+ <=> (S)-Acetoin + NADH + H+ (R03707, EC 1.1.1.76). Catalysed by meso-butanediol dehydrogenase / (S,S)-butanediol dehydrogenase / diacetyl reductase: GF111_02020.
* 5-Phosphoribosylamine <=> 5'-Phosphoribosylglycinamide. ATP + 5-Phosphoribosylamine + Glycine <=> ADP + Orthophosphate + 5'-Phosphoribosylglycinamide (R04144, EC 6.3.4.13). Catalysed by phosphoribosylamine---glycine ligase: purD (GF111_11450).
* 5'-Phosphoribosylglycinamide <=> 5'-Phosphoribosyl-N-formylglycinamide. 10-Formyltetrahydrofolate + 5'-Phosphoribosylglycinamide <=> Tetrahydrofolate + 5'-Phosphoribosyl-N-formylglycinamide (R04325, EC 2.1.2.2). Catalysed by phosphoribosylglycinamide formyltransferase 1: purN (GF111_19430).
* 5'-Phosphoribosyl-N-formylglycinamide <=> 2-(Formamido)-N1-(5'-phosphoribosyl)acetamidine. ATP + 5'-Phosphoribosyl-N-formylglycinamide + L-Glutamine + H2O <=> ADP + Orthophosphate + 2-(Formamido)-N1-(5'-phosphoribosyl)acetamidine + L-Glutamate (R04463, EC 6.3.5.3). Catalysed by phosphoribosylformylglycinamidine synthase: purL (GF111_18865).
* 2-(Formamido)-N1-(5'-phosphoribosyl)acetamidine <=> Aminoimidazole ribotide. ATP + 2-(Formamido)-N1-(5'-phosphoribosyl)acetamidine <=> ADP + Orthophosphate + Aminoimidazole ribotide (R04208, EC 6.3.3.1). Catalysed by phosphoribosylformylglycinamidine cyclo-ligase: purM (GF111_19435).
* Aminoimidazole ribotide <=> 5-Carboxyamino-1-(5-phospho-D-ribosyl)imidazole. ATP + Aminoimidazole ribotide + HCO3- <=> ADP + Orthophosphate + 5-Carboxyamino-1-(5-phospho-D-ribosyl)imidazole (R07404, EC 6.3.4.18). Catalysed by 5-(carboxyamino)imidazole ribonucleotide synthase: purK (GF111_07330).
* 5-Carboxyamino-1-(5-phospho-D-ribosyl)imidazole <=> 1-(5-Phospho-D-ribosyl)-5-amino-4-imidazolecarboxylate (R07405, EC 5.4.99.18). Catalysed by 5-(carboxyamino)imidazole ribonucleotide mutase: purE (GF111_07325).
* 1-(5-Phospho-D-ribosyl)-5-amino-4-imidazolecarboxylate <=> 1-(5'-Phosphoribosyl)-5-amino-4-(N-succinocarboxamide)-imidazole. ATP + 1-(5-Phospho-D-ribosyl)-5-amino-4-imidazolecarboxylate + L-Aspartate <=> ADP + Orthophosphate + 1-(5'-Phosphoribosyl)-5-amino-4-(N-succinocarboxamide)-imidazole (R04591, EC 6.3.2.6). Catalysed by phosphoribosylaminoimidazole-succinocarboxamide synthase: GF111_19545.
* 1-(5'-Phosphoribosyl)-5-amino-4-(N-succinocarboxamide)-imidazole <=> 1-(5'-Phosphoribosyl)-5-amino-4-imidazolecarboxamide. 1-(5'-Phosphoribosyl)-5-amino-4-(N-succinocarboxamide)-imidazole <=> Fumarate + 1-(5'-Phosphoribosyl)-5-amino-4-imidazolecarboxamide (R04559, EC 4.3.2.2). Catalysed by adenylosuccinate lyase: purB (GF111_02170).
* 1-(5'-Phosphoribosyl)-5-amino-4-imidazolecarboxamide <=> 1-(5'-Phosphoribosyl)-5-formamido-4-imidazolecarboxamide. 10-Formyltetrahydrofolate + 1-(5'-Phosphoribosyl)-5-amino-4-imidazolecarboxamide <=> Tetrahydrofolate + 1-(5'-Phosphoribosyl)-5-formamido-4-imidazolecarboxamide (R04560, EC 2.1.2.3). Catalysed by phosphoribosylaminoimidazolecarboxamide formyltransferase / IMP cyclohydrolase: purH.
* 5'-Phosphoribosylglycinamide <=> 5'-Phosphoribosyl-N-formylglycinamide. Formate + ATP + 5'-Phosphoribosylglycinamide <=> ADP + Orthophosphate + 5'-Phosphoribosyl-N-formylglycinamide (R06974, EC 6.3.1.21). Catalysed by phosphoribosylglycinamide formyltransferase 2: purT (GF111_24155).
* (2S,3S)-3-Hydroxy-2-methylbutanoyl-CoA <=> 2-Methylacetoacetyl-CoA. (2S,3S)-3-Hydroxy-2-methylbutanoyl-CoA + NAD+ <=> 2-Methylacetoacetyl-CoA + NADH + H+ (R04203, EC 1.1.1.35). Catalysed by 3-hydroxyacyl-CoA dehydrogenase / enoyl-CoA hydratase / 3-hydroxybutyryl-CoA epimerase: fadJ; 3-hydroxyacyl-CoA dehydrogenase / enoyl-CoA hydratase / 3-hydroxybutyryl-CoA epimerase / enoyl-CoA isomerase: fadB.
* (2S,3S)-3-Hydroxy-2-methylbutanoyl-CoA <=> 2-Methylbut-2-enoyl-CoA. (2S,3S)-3-Hydroxy-2-methylbutanoyl-CoA <=> 2-Methylbut-2-enoyl-CoA + H2O (R04204, EC 4.2.1.17). Catalysed by enoyl-CoA hydratase: GF111_22490; 3-hydroxyacyl-CoA dehydrogenase / enoyl-CoA hydratase / 3-hydroxybutyryl-CoA epimerase: fadJ; 3-hydroxyacyl-CoA dehydrogenase / enoyl-CoA hydratase / 3-hydroxybutyryl-CoA epimerase / enoyl-CoA isomerase: fadB.
* 2-Octaprenyl-6-methoxy-1,4-benzoquinone <=> 2-Octaprenyl-3-methyl-6-methoxy-1,4-benzoquinone. 2-Octaprenyl-6-methoxy-1,4-benzoquinone + S-Adenosyl-L-methionine <=> 2-Octaprenyl-3-methyl-6-methoxy-1,4-benzoquinone + S-Adenosyl-L-homocysteine (R04990). Catalysed by demethylmenaquinone methyltransferase / 2-methoxy-6-polyprenyl-1,4-benzoquinol methylase: ubiE.
* 2-Octaprenyl-3-methyl-5-hydroxy-6-methoxy-1,4-benzoquinone <=> Ubiquinone-8. 2-Octaprenyl-3-methyl-5-hydroxy-6-methoxy-1,4-benzoquinone + S-Adenosyl-L-methionine <=> Ubiquinone-8 + S-Adenosyl-L-homocysteine (R05614, EC 2.1.1.64). Catalysed by 2-polyprenyl-6-hydroxyphenyl methylase / 3-demethylubiquinone-9 3-methyltransferase: ubiG.
* Ethanol <=> Acetaldehyde. Ethanol + Ubiquinone <=> Acetaldehyde + Ubiquinol (R09479, EC 1.1.5.5). Catalysed by alcohol dehydrogenase (quinone), cytochrome c subunit: GF111_01610.
* meso-2,3-Butanediol <=> (R)-Acetoin. meso-2,3-Butanediol + NAD+ <=> (R)-Acetoin + NADH + H+ (R10505, EC 1.1.1.-). Catalysed by meso-butanediol dehydrogenase / (S,S)-butanediol dehydrogenase / diacetyl reductase: GF111_02020.
* Links Sinigrin and Sinigrin-6-phosphate. Sinigrin + Protein N(pi)-phospho-L-histidine <=> Sinigrin-6-phosphate + Protein histidine (R13791, EC 2.7.1.-). Catalysed by beta-glucoside PTS system EIICBA component: bglF (GF111_12365).
* UDP-glucose <=> D-Glucose 1-phosphate. UTP + D-Glucose 1-phosphate <=> Diphosphate + UDP-glucose (R00289, EC 2.7.7.9). Catalysed by UTP--glucose-1-phosphate uridylyltransferase: GF111_04675, galU (GF111_04680), galU (GF111_24690).
* D-Fructose <=> D-Fructose 6-phosphate. ATP + D-Fructose <=> ADP + D-Fructose 6-phosphate (R00760, EC 2.7.1.4). Catalysed by fructokinase: mak (GF111_08085), GF111_16420.
* Sucrose <=> D-Fructose. Sucrose + H2O <=> D-Fructose + D-Glucose (R00801, EC 3.2.1.20, 3.2.1.26). Catalysed by alpha-glucosidase: malZ (GF111_08020), GF111_19105; beta-fructofuranosidase: GF111_01920, GF111_16405.
* UDP-glucose <=> alpha,alpha'-Trehalose 6-phosphate. UDP-glucose + alpha-D-Glucose 6-phosphate <=> UDP + alpha,alpha'-Trehalose 6-phosphate (R02737, EC 2.4.1.15). Catalysed by trehalose 6-phosphate synthase: GF111_10210.
* Enzyme N6-(dihydrolipoyl)lysine + NAD+ <=> Enzyme N6-(lipoyl)lysine + NADH + H+ (R07618, EC 1.8.1.4). Catalysed by dihydrolipoyl dehydrogenase: GF111_13630, lpdA.
* Sinigrin-6-phosphate + H2O <=> Allyl isothiocyanate + Sulfate + D-Glucose 6-phosphate (R13792, EC 3.2.1.86). Catalysed by 6-phospho-beta-glucosidase: GF111_08880, ascB (GF111_12360), GF111_26095.

Other genes on the map
* glpE (GF111_14260): (GenBank) thiosulfate sulfurtransferase GlpE [K02439; EC 2.8.1.1]
* plsX (GF111_02960): (GenBank) phosphate acyltransferase PlsX [K03621; EC 2.3.1.274]
* GF111_09525: TauD/TfdA family dioxygenase [K22874; EC 1.14.20.9, 1.14.20.10]
* GF111_09530: isocyanide synthase family protein [K22952; EC 4.1.99.24]

Modules complete in this genome
* Valine/isoleucine biosynthesis, pyruvate => valine / 2-oxobutanoate => isoleucine (M00019)
* Cysteine biosynthesis, serine => cysteine (M00021)
* Shikimate pathway, phosphoenolpyruvate + erythrose-4P => chorismate (M00022)
* Phenylalanine biosynthesis, chorismate => phenylpyruvate => phenylalanine (M00024)
* Riboflavin biosynthesis, plants and bacteria, GTP => riboflavin/FMN/FAD (M00125)
* Histidine biosynthesis, PRPP => histidine (M00026)
* Glyoxylate cycle (M00012)
* Ubiquinone biosynthesis, prokaryotes, chorismate (+ polyprenyl-PP) => ubiquinol (M00117)
* Pantothenate biosynthesis, valine/L-aspartate => pantothenate (M00119)
* Threonine biosynthesis, aspartate => homoserine => threonine (M00018)
* Heme biosynthesis, plants and bacteria, glutamate => heme (M00121)
* Leucine biosynthesis, 2-oxoisovalerate => 2-oxoisocaproate (M00432)
* Siroheme biosynthesis, glutamyl-tRNA => siroheme (M00846)
* dTDP-L-Rha biosynthesis, Glc-1P => dTDP-L-Rha (M00793)
